Peptidoglycan biosynthesis in Ligilactobacillus pobuzihii E100301 = KCTC 13174
Subsystem of Lactobacillus pobuzihii E100301 (Tjmoutinho/Lactobacillus), a genome-scale metabolic model of Ligilactobacillus pobuzihii E100301 = KCTC 13174. It holds 7 reactions and 5 genes.
The model file names no subsystems; reactions are grouped by the subsystem or pathway that their identifiers have in BiGG, VMH, KEGG or MetaCyc, so a group may be only a fragment of its pathway.

1. UDP-N-acetylmuramoyl-L-alanyl-D-glutamate:L-lysine gamma-ligase (ADP-forming), EC 6.3.2.7
   ATP + L-Lysine + UDP-N-acetylmuramoyl-L-alanyl-D-glutamate ⇌ ADP + Phosphate + H+ + UDP-N-acetylmuramoyl-L-alanyl-D-glutamyl-L-lysine  (cytosol)
   Genes: 1242253_._3_._peg_._1048

2. Undecaprenyl-diphosphate phosphohydrolase, EC 3.6.1.27
   H2O + Bactoprenyl diphosphate → Phosphate + 2 H+ + Undecaprenylphosphate  (cytosol)
   Genes: 1242253_._3_._peg_._1912

3. UDPMurAc(oyl-L-Ala-D-gamma-Glu-L-Lys-D-Ala-D-Ala):undecaprenyl-phosphate phospho-N-acetylmuramoyl-pentapeptide-transferase, EC 2.7.8.13
   Undecaprenylphosphate + UDPMurAc(oyl-L-Ala-D-gamma-Glu-L-Lys-D-Ala-D-Ala) ⇌ UMP + MurAc(oyl-L-Ala-D-gamma-Glu-L-Lys-D-Ala-D-Ala)-diphospho- undecaprenol  (cytosol)
   Genes: 1242253_._3_._peg_._1426

4. UDP-N-acetylmuramoyl-L-alanyl-gamma-D-glutamyl-meso-2,6-diaminopimeloyl-D-alanyl-D-alanine:undecaprenyl-phosphate phospho-N-acetylmuramoyl-pentapeptide-transferase, EC 2.7.8.13
   Undecaprenylphosphate + UDP-N-acetylmuramoyl-L-alanyl-D-glutamyl-6-carboxy-L-lysyl-D-alanyl- D-alanine ⇌ UMP + Undecaprenyl-diphospho-N-acetylmuramoyl-L-alanyl-D-glutamyl-meso-2-6-diaminopimeloyl-D-alanyl-D-alanine  (cytosol)
   Genes: 1242253_._3_._peg_._1426

5. UDP-N-acetyl-D-glucosamine:undecaprenyl-diphospho-N-acetylmuramoyl-L-alanyl-gamma-D-glutamyl-meso-2,6-diaminopimeloyl-D-alanyl-D-alanine 4-beta-N-acetylglucosaminlytransferase, EC 2.4.1.227
   UDP-N-acetylglucosamine + Undecaprenyl-diphospho-N-acetylmuramoyl-L-alanyl-D-glutamyl-meso-2-6-diaminopimeloyl-D-alanyl-D-alanine ⇌ UDP + Undecaprenyl-diphospho-N-acetylmuramoyl--N-acetylglucosamine-L-ala-D-glu-meso-2-6-diaminopimeloyl-D-ala-D-ala  (cytosol)
   Genes: 1242253_._3_._peg_._1424

6. UDP-N-acetyl-D-glucosamine:N-acetyl-alpha-D-muramyl(oyl-L-Ala-gamma-D-Glu-L-Lys-D-Ala-D-Ala)-diphosphoundecaprenol 4-beta-N-acetylglucosaminlytransferase, EC 2.4.1.227
   UDP-N-acetylglucosamine + MurAc(oyl-L-Ala-D-gamma-Glu-L-Lys-D-Ala-D-Ala)-diphospho- undecaprenol ⇌ UDP + Undecaprenyl-diphospho-N-acetylmuramoyl-(N-acetylglucosamine)-L-alanyl-gamma-D-glutamyl-L-lysyl-D-alanyl-D-alanine  (cytosol)
   Genes: 1242253_._3_._peg_._1424

7. Undecaprenyl-diphospho-N-acetylmuramoyl-(N-acetylglucosamine)-L-alanyl-gamma-D-glutamyl-L-lysyl-D-alanyl-D-alanine:ammonia ligase (ADP-forming), EC 6.3.5.-
   ATP + NH3 + Undecaprenyl-diphospho-N-acetylmuramoyl-(N-acetylglucosamine)-L-alanyl-gamma-D-glutamyl-L-lysyl-D-alanyl-D-alanine → ADP + Phosphate + H+ + Undecaprenyl-diphospho-N-acetylmuramoyl-(N-acetylglucosamine)-L-alanyl-D-isoglutaminyl-L-lysyl-D-alanyl-D-alanine  (cytosol)
   Genes: 1242253_._3_._peg_._1055